Starch and sucrose metabolism in Bacillus megaterium NBRC 15308 ATCC 14581
Subsystem of AGORA2 Bacillus megaterium NBRC 15308 ATCC 14581, a genome-scale metabolic model of Bacillus megaterium NBRC 15308 ATCC 14581, version 2.01. It holds 12 reactions and 10 genes.

- 8 H2O + starch, structure 1 (1,6-{7[1,4-Glc], 4[1,4-Glc]}) -> 8 D-glucose + starch, structure 2 (1,6-{2[1,4-Glc], [1,4-Glc]}) in the extracellular space. Alpha-Amylase, Extracellular (Strch1 -> Strch2), no gene assigned.
- H2O + starch, structure 2 (1,6-{2[1,4-Glc], [1,4-Glc]}) -> D-glucose + Maltose in the extracellular space. Oligo-1, 6-Glucosidase (Strch2 ->Strch3), Extracellular, no gene assigned.
- glycogen, structure 2 (glycogenin-1,6-{7[1,4-Glc], 4[1,4-Glc]}) + 8 H2O -> 8 D-glucose + glycogen, structure 4 (glycogenin-1,6-{2[1,4-Glc], [1,4-Glc]}) in the extracellular space. Alpha-Amylase, Extracellular (Glygn2 -> Glygn4), no gene assigned.
- glycogen, structure 4 (glycogenin-1,6-{2[1,4-Glc], [1,4-Glc]}) + H2O -> D-glucose + glycogen, structure 5 (glycogenin-2[1,4-Glc]) in the extracellular space. Oligo-1, 6-Glucosidase (Glygn4 -> Glygn5), Extracellular, no gene assigned.
- glycogen, structure 5 (glycogenin-2[1,4-Glc]) + H2O -> Tyr-194 of apo-glycogenin protein (primer for glycogen synthesis) + Maltose in the extracellular space. Glucoamylase, Extracellular (Glygn5 -> Malt), no gene assigned.
- H2O + Sucrose 6-phosphate -> D-Fructose + D-Glucose 6-phosphate in the cytosol. beta-fructofuranosidase (EC 3.2.1.26), encoded by BMT_RS06745 or BMT_RS06785 or BMT_RS11975 or BMT_RS01090.
- ADP alpha-D-glucoside(2-) -> ADP + Glycogen + H+ in the cytosol. glycogen synthase (ADPGlc) (EC 2.4.1.21), encoded by BMT_RS02945.
- Glycogen + phosphate -> D-Glucose 1-phosphate in the cytosol. glycogen phosphorylase, encoded by BMT_RS02940.
- H2O + Maltose -> 2 D-glucose in the cytosol. Alpha-Glucosidase (EC 3.2.1.20), encoded by BMT_RS05890.
- H2O + Maltose 6-phosphate -> D-Glucose 6-phosphate + D-glucose in the cytosol. maltose-6-phosphate hydrolase (EC 3.2.1.122), no gene assigned.
- Acetyl-CoA + Maltose <-> Acetyl-maltose + CoA in the cytosol. maltose O-acetyltransferase (EC 2.3.1.79), encoded by BMT_RS25390.
- H2O + alpha,alpha-Trehalose 6-phosphate -> D-Glucose 6-phosphate + D-glucose in the cytosol. trehalose-6-phosphate hydrolase (EC 3.2.1.93), encoded by BMT_RS21020 or BMT_RS01085.

Genes: BMT_RS06745, BMT_RS06785, BMT_RS11975, BMT_RS01090, BMT_RS02940, BMT_RS02945, BMT_RS05890, BMT_RS25390, BMT_RS21020, BMT_RS01085